Ascorbate and aldarate metabolism in Oscillatoria nigro-viridis PCC 7112
Subsystem of Path2Models BMID000000142470, a genome-scale metabolic model of Oscillatoria nigro-viridis PCC 7112. It holds 2 reactions and 3 genes.
The model assigns no subsystems; reactions are grouped by the KEGG pathway of their KEGG reaction, so a group may be only a fragment of its pathway. Arrows are two-way because the pipeline did not curate directions.

1. UDP-glucose:NAD+ 6-oxidoreductase, EC 1.1.1.22
   H2O + UDP-D-glucose(2-) + 2 NAD(+) ⇌ 3 H(+) + 2 NADH(2-) + UDP-alpha-D-glucuronate(3-)  (intracellular)
   Genes: Osc7112_2788

2. L-Gulono-1,4-lactone lactonohydrolase, EC 3.1.1.17, 3.1.1.25
   H2O + L-gulono-1,4-lactone ⇌ H(+) + L-gulonate  (intracellular)
   Genes: Osc7112_1292 or Osc7112_1491